A KEGG organism pathway
Organism: Thermobifida halotolerans (Prokaryotes > Bacteria > Actinomycetota > Thermobifida) (part 2 of 2)
The steps and any description are KEGG's general ones. This genome's genes are matched to them by orthology.

[Further reactions]
  Pyruvate <=> Acetyl-CoA. Pyruvate + CoA + NAD+ <=> Acetyl-CoA + CO2 + NADH + H+ (R00209, EC 1.2.1.104). Catalysed by pyruvate dehydrogenase E1 component subunit alpha: pdhA (NI17_019405); pyruvate dehydrogenase E1 component subunit beta: NI17_019410; dihydrolipoyl dehydrogenase: lpdA (NI17_002360); pyruvate dehydrogenase E2 component (dihydrolipoyllysine-residue acetyltransferase): sucB (NI17_002355), NI17_019415.
  Succinate semialdehyde <=> Succinate. Succinate semialdehyde + NAD+ + H2O <=> Succinate + NADH + H+ (R00713, EC 1.2.1.16). Catalysed by succinate-semialdehyde dehydrogenase / glutarate-semialdehyde dehydrogenase: NI17_007085, NI17_015890, NI17_019045.
  Succinate semialdehyde <=> Succinate. Succinate semialdehyde + NADP+ + H2O <=> Succinate + NADPH + H+ (R00714, EC 1.2.1.16, 1.2.1.79). Catalysed by succinate-semialdehyde dehydrogenase / glutarate-semialdehyde dehydrogenase: NI17_007085, NI17_015890, NI17_019045.
  (S)-3-Hydroxybutanoyl-CoA <=> Acetoacetyl-CoA. (S)-3-Hydroxybutanoyl-CoA + NADP+ <=> Acetoacetyl-CoA + NADPH + H+ (R01976, EC 1.1.1.157). Catalysed by 3-hydroxybutyryl-CoA dehydrogenase: NI17_008885, NI17_014850.
  Oxaloacetate <=> Phosphoenolpyruvate. GTP + Oxaloacetate <=> GDP + Phosphoenolpyruvate + CO2 (R00431, EC 4.1.1.32). Catalysed by phosphoenolpyruvate carboxykinase (GTP): NI17_020680.
  Oxaloacetate <=> Phosphoenolpyruvate. ITP + Oxaloacetate <=> IDP + Phosphoenolpyruvate + CO2 (R00726, EC 4.1.1.32). Catalysed by phosphoenolpyruvate carboxykinase (GTP): NI17_020680.
  Adipate semialdehyde <=> Adipate. Adipate semialdehyde + NADP+ + H2O <=> Adipate + NADPH + H+ (R05099, EC 1.2.1.4). Catalysed by NADP-dependent aldehyde dehydrogenase: NI17_003845.
  L-Glutamate <=> L-Glutamine. 2 L-Glutamate + NADP+ <=> L-Glutamine + 2-Oxoglutarate + NADPH + H+ (R00114, EC 1.4.1.13). Catalysed by glutamate synthase (NADPH) large chain: gltB; glutamate synthase (NADPH) small chain: NI17_003340.
  L-Glutamate <=> 2-Oxoglutarate. L-Glutamate + NAD+ + H2O <=> 2-Oxoglutarate + Ammonia + NADH + H+ (R00243, EC 1.4.1.2). Catalysed by glutamate dehydrogenase: NI17_015215.
  2-Oxoglutarate <=> Succinyl-CoA. 2-Oxoglutarate + CoA + NAD+ <=> Succinyl-CoA + CO2 + NADH + H+ (R08549, EC 1.2.1.105). Catalysed by dihydrolipoyl dehydrogenase: lpdA; multifunctional 2-oxoglutarate metabolism enzyme: NI17_023645.
  4-Aminobutanoate <=> Succinate semialdehyde. 4-Aminobutanoate + 2-Oxoglutarate <=> Succinate semialdehyde + L-Glutamate (R01648, EC 2.6.1.19). Catalysed by 4-aminobutyrate aminotransferase: NI17_000385; 4-aminobutyrate aminotransferase / (S)-3-amino-2-methylpropionate transaminase / 5-aminovalerate transaminase: gabT.
  L-Glutamate <=> L-Glutamyl-tRNA(Glu). tRNA(Glu) + L-Glutamate + ATP <=> L-Glutamyl-tRNA(Glu) + Diphosphate + AMP (R05578, EC 6.1.1.17). Catalysed by glutamyl-tRNA synthetase: NI17_000030.
  L-Glutamyl-tRNA(Glu) <=> (S)-4-Amino-5-oxopentanoate. L-Glutamyl-tRNA(Glu) + NADPH + H+ <=> (S)-4-Amino-5-oxopentanoate + tRNA(Glu) + NADP+ (R04109, EC 1.2.1.70). Catalysed by glutamyl-tRNA reductase: NI17_016730.
  (S)-4-Amino-5-oxopentanoate <=> 5-Aminolevulinate. 5-Aminolevulinate <=> (S)-4-Amino-5-oxopentanoate (R02272, EC 5.4.3.8). Catalysed by glutamate-1-semialdehyde 2,1-aminomutase: hemL (NI17_016695).
  5-Aminolevulinate <=> Porphobilinogen. 2 5-Aminolevulinate <=> Porphobilinogen + 2 H2O (R00036, EC 4.2.1.24). Catalysed by porphobilinogen synthase: hemB (NI17_016715).
  Porphobilinogen <=> Hydroxymethylbilane. 4 Porphobilinogen + H2O <=> Hydroxymethylbilane + 4 Ammonia (R00084, EC 2.5.1.61). Catalysed by hydroxymethylbilane synthase: hemC (NI17_016725), hemC (NI17_021325).
  Hydroxymethylbilane <=> Uroporphyrinogen III. Hydroxymethylbilane <=> Uroporphyrinogen III + H2O (R03165, EC 4.2.1.75). Catalysed by uroporphyrinogen-III synthase: NI17_007400; uroporphyrinogen III methyltransferase / synthase: NI17_016720.
  Uroporphyrinogen III <=> Precorrin 2. 2 S-Adenosyl-L-methionine + Uroporphyrinogen III <=> 2 S-Adenosyl-L-homocysteine + Precorrin 2 (R03194, EC 2.1.1.107). Catalysed by uroporphyrin-III C-methyltransferase / precorrin-2 dehydrogenase / sirohydrochlorin ferrochelatase: cobA (NI17_013780); uroporphyrinogen III methyltransferase / synthase: NI17_016720.
  Precorrin 2 <=> Sirohydrochlorin. Precorrin 2 + NAD+ <=> Sirohydrochlorin + NADH + H+ (R03947, EC 1.3.1.76). Catalysed by uroporphyrin-III C-methyltransferase / precorrin-2 dehydrogenase / sirohydrochlorin ferrochelatase: cobA.
  Isocitrate <=> Glyoxylate. Isocitrate <=> Succinate + Glyoxylate (R00479, EC 4.1.3.1). Catalysed by isocitrate/methylisocitrate lyase: aceA (NI17_004580).
  3-Phospho-D-glycerate <=> 3-Phosphonooxypyruvate. 3-Phospho-D-glycerate + NAD+ <=> 3-Phosphonooxypyruvate + NADH + H+ (R01513, EC 1.1.1.95). Catalysed by D-3-phosphoglycerate dehydrogenase / 2-oxoglutarate reductase: NI17_023905.
  D-Glyceraldehyde 3-phosphate <=> 3-Phospho-D-glycerate. D-Glyceraldehyde 3-phosphate + NADP+ + H2O <=> 3-Phospho-D-glycerate + NADPH + H+ (R01058, EC 1.2.1.9). Catalysed by glyceraldehyde-3-phosphate dehydrogenase (NADP+): NI17_008965.
  D-Fructose 6-phosphate <=> D-Erythrose 4-phosphate. D-Fructose 6-phosphate + Orthophosphate <=> Acetyl phosphate + D-Erythrose 4-phosphate + H2O (R00761, EC 4.1.2.22). Catalysed by xylulose-5-phosphate/fructose-6-phosphate phosphoketolase: NI17_018925.
  D-Fructose 6-phosphate <=> D-Fructose 1,6-bisphosphate. Diphosphate + D-Fructose 6-phosphate <=> Orthophosphate + D-Fructose 1,6-bisphosphate (R00764, EC 2.7.1.90). Catalysed by ATP-dependent phosphofructokinase / diphosphate-dependent phosphofructokinase: NI17_002570, NI17_022920.
  D-Ribose 5-phosphate <=> 5-Phospho-alpha-D-ribose 1-diphosphate. ATP + D-Ribose 5-phosphate <=> AMP + 5-Phospho-alpha-D-ribose 1-diphosphate (R01049, EC 2.7.6.1). Catalysed by ribose-phosphate pyrophosphokinase: NI17_022765.
  Hydrogen sulfide + O-Acetyl-L-serine <=> Acetate + L-Cysteine. O-Acetyl-L-serine + Hydrogen sulfide <=> L-Cysteine + Acetate (R00897, EC 2.5.1.47). Catalysed by cysteine synthase: NI17_010770.
  L-Serine <=> 5,10-Methylenetetrahydromethanopterin. L-Serine + 5,6,7,8-Tetrahydromethanopterin <=> 5,10-Methylenetetrahydromethanopterin + Glycine + H2O (R09099, EC 2.1.2.1). Catalysed by glycine hydroxymethyltransferase: NI17_014640.
  2-Phospho-D-glycerate <=> 3-Phospho-D-glycerate (R01518, EC 5.4.2.11). Catalysed by 2,3-bisphosphoglycerate-dependent phosphoglycerate mutase: NI17_018420.
  alpha-D-Glucose 6-phosphate <=> beta-D-Fructose 6-phosphate (R02740, EC 5.3.1.9). Catalysed by glucose-6-phosphate isomerase: NI17_012310.
  Maleylpyruvate <=> 3-Fumarylpyruvate (R03868, EC 5.2.1.4). Catalysed by maleylpyruvate isomerase: NI17_018165.
  3,4-Dihydroxybenzoate <=> 3-Carboxy-cis,cis-muconate. 3,4-Dihydroxybenzoate + Oxygen <=> 3-Carboxy-cis,cis-muconate (R01631, EC 1.13.11.3). Catalysed by protocatechuate 3,4-dioxygenase, alpha subunit: pcaG (NI17_001550); protocatechuate 3,4-dioxygenase, beta subunit: pcaH (NI17_001555).
  4-Hydroxybenzoate <=> 3,4-Dihydroxybenzoate. 4-Hydroxybenzoate + Oxygen + NADPH + H+ <=> 3,4-Dihydroxybenzoate + NADP+ + H2O (R01298, EC 1.14.13.2). Catalysed by p-hydroxybenzoate 3-monooxygenase: NI17_001525.
  Formaldehyde <=> Formate. Formaldehyde + NAD+ + H2O <=> Formate + NADH + H+ (R00604, EC 1.2.1.46). Catalysed by glutathione-independent formaldehyde dehydrogenase: NI17_019265.
  S-(Hydroxymethyl)glutathione <=> S-Formylglutathione. S-(Hydroxymethyl)glutathione + NAD+ <=> S-Formylglutathione + NADH + H+ (R06983, EC 1.1.1.284). Catalysed by S-(hydroxymethyl)glutathione dehydrogenase / alcohol dehydrogenase: NI17_006725, NI17_010960.
  4-Cresol <=> 4-Hydroxybenzaldehyde. 4-Cresol + 4 Oxidized azurin + H2O <=> 4-Hydroxybenzaldehyde + 4 Reduced azurin + 4 H+ (R02675, EC 1.17.9.1). Catalysed by 4-cresol dehydrogenase (hydroxylating) flavoprotein subunit: NI17_005915.
  4-Hydroxybenzaldehyde <=> 4-Hydroxybenzoate. 4-Hydroxybenzaldehyde + NADP+ + H2O <=> 4-Hydroxybenzoate + NADPH + H+ (R01294, EC 1.2.1.96). Catalysed by 4-hydroxybenzaldehyde dehydrogenase (NADP+): NI17_020775.
  D-Gluconic acid <=> 6-Phospho-D-gluconate. ATP + D-Gluconic acid <=> ADP + 6-Phospho-D-gluconate (R01737, EC 2.7.1.12). Catalysed by gluconokinase: NI17_013005.
  L-Aspartate 4-semialdehyde <=> (2S,4S)-4-Hydroxy-2,3,4,5-tetrahydrodipicolinate. L-Aspartate 4-semialdehyde + Pyruvate <=> (2S,4S)-4-Hydroxy-2,3,4,5-tetrahydrodipicolinate + H2O (R10147, EC 4.3.3.7). Catalysed by 4-hydroxy-tetrahydrodipicolinate synthase: dapA (NI17_001050), NI17_003755, NI17_017330.
  Ectoine <=> 5-Hydroxyectoine. Ectoine + 2-Oxoglutarate + Oxygen <=> 5-Hydroxyectoine + Succinate + CO2 (R08050, EC 1.14.11.55). Catalysed by ectoine hydroxylase: thpD (NI17_022010).
  3-Oxopimeloyl-CoA <=> Glutaryl-CoA. 3-Oxopimeloyl-CoA + CoA <=> Glutaryl-CoA + Acetyl-CoA (R05586, EC 2.3.1.16). Catalysed by acetyl-CoA acyltransferase: NI17_006705, NI17_006765, NI17_011650.
  (S)-Allantoin <=> Allantoate. (S)-Allantoin + H2O <=> Allantoate (R02425, EC 3.5.2.5). Catalysed by allantoinase: NI17_002220.
  Ammonia <=> L-Glutamine. ATP + L-Glutamate + Ammonia <=> ADP + Orthophosphate + L-Glutamine (R00253, EC 6.3.1.2). Catalysed by glutamine synthetase: glnA (NI17_002300), glnA (NI17_002330).
  Acrylic acid <=> Propenoyl-CoA. Acetyl-CoA + Acrylic acid <=> Acetate + Propenoyl-CoA (R05509, EC 2.8.3.12). Catalysed by glutaconate CoA-transferase, subunit A: NI17_001570, NI17_008865; glutaconate CoA-transferase, subunit B: NI17_001565, NI17_008870.
  Acrylic acid <=> Acrylamide. Acrylic acid + Ammonia <=> Acrylamide + H2O (R05551, EC 3.5.1.4). Catalysed by amidase: NI17_013710.
  3'-Phosphoadenylyl sulfate <=> Adenylyl sulfate. 3'-Phosphoadenylyl sulfate + H2O <=> Adenylyl sulfate + Orthophosphate (R00508, EC 3.1.3.7). Catalysed by 3'(2'), 5'-bisphosphate nucleotidase: NI17_022780.
  O-Succinyl-L-homoserine + Hydrogen sulfide <=> L-Homocysteine + Succinate (R01288, EC 2.5.1.48). Catalysed by cystathionine gamma-synthase: NI17_022910.
  Thiosulfate <=> Sulfite. Thiosulfate + Cyanide ion <=> Sulfite + Thiocyanate (R01931, EC 2.8.1.1). Catalysed by thiosulfate/3-mercaptopyruvate sulfurtransferase: NI17_016655, NI17_022325.
  D-Glucose 1-phosphate <=> UDP-glucose. UTP + D-Glucose 1-phosphate <=> Diphosphate + UDP-glucose (R00289, EC 2.7.7.9). Catalysed by UTP--glucose-1-phosphate uridylyltransferase: galU (NI17_022555).
  UDP-glucose <=> UDP-glucuronate. UDP-glucose + H2O + 2 NAD+ <=> UDP-glucuronate + 2 NADH + 2 H+ (R00286, EC 1.1.1.22). Catalysed by UDPglucose 6-dehydrogenase: NI17_015610.
  O-Phospho-L-serine <=> L-Serine. O-Phospho-L-serine + H2O <=> L-Serine + Orthophosphate (R00582, EC 3.1.3.3). Catalysed by phosphoserine phosphatase: serB (NI17_021015).
  Ethanol <=> Acetaldehyde. Ethanol + NAD+ <=> Acetaldehyde + NADH + H+ (R00754, EC 1.1.1.1). Catalysed by S-(hydroxymethyl)glutathione dehydrogenase / alcohol dehydrogenase: NI17_006725, NI17_010960; alcohol dehydrogenase, propanol-preferring: NI17_016930.
  D-Fructose 1-phosphate <=> Glycerone phosphate. D-Fructose 1-phosphate <=> Glycerone phosphate + D-Glyceraldehyde (R02568, EC 4.1.2.13). Catalysed by fructose-bisphosphate aldolase, class II: fbaA.
  alpha-D-Glucose <=> beta-D-Glucose (R01602, EC 5.1.3.3). Catalysed by aldose 1-epimerase: NI17_002820.
  beta-D-Glucose <=> beta-D-Glucose 6-phosphate. ATP + beta-D-Glucose <=> ADP + beta-D-Glucose 6-phosphate (R01600, EC 2.7.1.2). Catalysed by glucokinase: NI17_002545, NI17_021825.
  beta-D-Glucose <=> beta-D-Glucose 6-phosphate. Polyphosphate + beta-D-Glucose <=> Polyphosphate + beta-D-Glucose 6-phosphate (R02187, EC 2.7.1.63). Catalysed by polyphosphate glucokinase: NI17_011080.
  alpha-D-Glucose <=> alpha-D-Glucose 6-phosphate. ATP + alpha-D-Glucose <=> ADP + alpha-D-Glucose 6-phosphate (R01786, EC 2.7.1.2). Catalysed by glucokinase: NI17_002545, NI17_021825.
  alpha-D-Glucose <=> alpha-D-Glucose 6-phosphate. Polyphosphate + alpha-D-Glucose <=> Polyphosphate + alpha-D-Glucose 6-phosphate (R02189, EC 2.7.1.63). Catalysed by polyphosphate glucokinase: NI17_011080.
  4-Methoxybenzoate <=> 4-Hydroxybenzoate. 4-Methoxybenzoate + Reduced acceptor + Oxygen <=> 4-Hydroxybenzoate + Formaldehyde + Acceptor + H2O (R01306, EC 1.14.99.15). Catalysed by 4-methoxybenzoate monooxygenase (O-demethylating): NI17_008420.
  Benzoyl phosphate <=> Benzoate. Benzoyl phosphate + H2O <=> Benzoate + Orthophosphate (R01421, EC 3.6.1.7). Catalysed by acylphosphatase: NI17_000200.
  Cholesterol <=> Cholest-4-en-3-one. Cholesterol + Oxygen <=> Cholest-4-en-3-one + Hydrogen peroxide (R01459, EC 1.1.3.6). Catalysed by cholesterol oxidase: NI17_014520.
  Delta4-Dafachronic acid <=> (25S)-3-Oxocholest-4-en-26-oyl-CoA. ATP + Delta4-Dafachronic acid + CoA <=> AMP + Diphosphate + (25S)-3-Oxocholest-4-en-26-oyl-CoA (R10770, EC 6.2.1.42). Catalysed by 3-oxocholest-4-en-26-oate---CoA ligase: NI17_014010.
  (25R)-3-Oxocholest-4-en-26-oate <=> (25R)-3-Oxocholest-4-en-26-oyl-CoA. (25R)-3-Oxocholest-4-en-26-oate + ATP + CoA <=> (25R)-3-Oxocholest-4-en-26-oyl-CoA + AMP + Diphosphate (R13461, EC 6.2.1.42). Catalysed by 3-oxocholest-4-en-26-oate---CoA ligase: NI17_014010.
  Pyridoxamine <=> Pyridoxal. Pyridoxamine + H2O + Oxygen <=> Pyridoxal + Ammonia + Hydrogen peroxide (R01710, EC 1.4.3.5). Catalysed by pyridoxamine 5'-phosphate oxidase: NI17_018175, pdxH (NI17_021640).
  Pyridoxine <=> Pyridoxal. Pyridoxine + Oxygen <=> Pyridoxal + Hydrogen peroxide (R01711, EC 1.4.3.5). Catalysed by pyridoxamine 5'-phosphate oxidase: NI17_018175, pdxH.
  L-Homoserine <=> O-Phospho-L-homoserine. ATP + L-Homoserine <=> ADP + O-Phospho-L-homoserine (R01771, EC 2.7.1.39). Catalysed by homoserine kinase: NI17_014980.
  O-Phospho-L-homoserine <=> L-Threonine. O-Phospho-L-homoserine + H2O <=> L-Threonine + Orthophosphate (R01466, EC 4.2.3.1). Catalysed by threonine synthase: NI17_014985, NI17_021510.
  L-Homoserine <=> L-Aspartate 4-semialdehyde. L-Homoserine + NAD+ <=> L-Aspartate 4-semialdehyde + NADH + H+ (R01773, EC 1.1.1.3). Catalysed by homoserine dehydrogenase: NI17_014990.
  L-Homoserine <=> L-Aspartate 4-semialdehyde. L-Homoserine + NADP+ <=> L-Aspartate 4-semialdehyde + NADPH + H+ (R01775, EC 1.1.1.3). Catalysed by homoserine dehydrogenase: NI17_014990.
  L-Homoserine <=> O-Succinyl-L-homoserine. Succinyl-CoA + L-Homoserine <=> CoA + O-Succinyl-L-homoserine (R01777, EC 2.3.1.46). Catalysed by homoserine O-acetyltransferase/O-succinyltransferase: NI17_017650.
  Pectate <=> 4-(4-Deoxy-alpha-D-gluc-4-enuronosyl)-D-galacturonate. Pectate <=> 4-(4-Deoxy-alpha-D-gluc-4-enuronosyl)-D-galacturonate + Pectate (R02361, EC 4.2.2.2). Catalysed by pectate lyase: NI17_000765, NI17_013425, NI17_021115.
  L-Rhamnose <=> L-Rhamnulose (R02437, EC 5.3.1.14). Catalysed by L-rhamnose isomerase / sugar isomerase: rhaI (NI17_007905).
  L-Rhamnulose <=> L-Rhamnulose 1-phosphate. ATP + L-Rhamnulose <=> ADP + L-Rhamnulose 1-phosphate (R03014, EC 2.7.1.5). Catalysed by rhamnulokinase: NI17_007895.
  N-Succinyl-LL-2,6-diaminoheptanedioate <=> LL-2,6-Diaminoheptanedioate. N-Succinyl-LL-2,6-diaminoheptanedioate + H2O <=> Succinate + LL-2,6-Diaminoheptanedioate (R02734, EC 3.5.1.18). Catalysed by succinyl-diaminopimelate desuccinylase: NI17_023210.
  LL-2,6-Diaminoheptanedioate <=> meso-2,6-Diaminoheptanedioate (R02735, EC 5.1.1.7). Catalysed by diaminopimelate epimerase: NI17_001185.
  meso-2,6-Diaminoheptanedioate <=> L-Lysine. meso-2,6-Diaminoheptanedioate <=> L-Lysine + CO2 (R00451, EC 4.1.1.20). Catalysed by diaminopimelate decarboxylase: NI17_009530, lysA (NI17_014995).
  2-Carboxy-2,5-dihydro-5-oxofuran-2-acetate <=> 3-Carboxy-cis,cis-muconate (R03307, EC 5.5.1.2). Catalysed by 3-carboxy-cis,cis-muconate cycloisomerase: pcaB (NI17_001545).
  2-Carboxy-2,5-dihydro-5-oxofuran-2-acetate <=> 2-Oxo-2,3-dihydrofuran-5-acetate. 2-Carboxy-2,5-dihydro-5-oxofuran-2-acetate <=> 2-Oxo-2,3-dihydrofuran-5-acetate + CO2 (R03470, EC 4.1.1.44). Catalysed by 4-carboxymuconolactone decarboxylase: NI17_007070.
  D-Allose 6-phosphate <=> D-Allulose 6-phosphate (R09030, EC 5.3.1.6). Catalysed by ribose 5-phosphate isomerase B: NI17_013675.
  7-Methyl-3-oxo-6-octenoyl-CoA <=> 5-Methylhex-4-enoyl-CoA + Acetyl-CoA. 7-Methyl-3-oxo-6-octenoyl-CoA + CoA <=> 5-Methylhex-4-enoyl-CoA + Acetyl-CoA (R08091, EC 2.3.1.16). Catalysed by acetyl-CoA acyltransferase: NI17_006705, NI17_006765, NI17_011650.
  (2E)-5-Methylhexa-2,4-dienoyl-CoA <=> 3-Hydroxy-5-methylhex-4-enoyl-CoA. (2E)-5-Methylhexa-2,4-dienoyl-CoA + H2O <=> 3-Hydroxy-5-methylhex-4-enoyl-CoA (R08093, EC 4.2.1.17). Catalysed by enoyl-CoA hydratase: NI17_020770, NI17_023800.
  5-Methyl-3-oxo-4-hexenoyl-CoA <=> 3-Methylcrotonyl-CoA. 5-Methyl-3-oxo-4-hexenoyl-CoA + CoA <=> 3-Methylcrotonyl-CoA + Acetyl-CoA (R08095, EC 2.3.1.16). Catalysed by acetyl-CoA acyltransferase: NI17_006705, NI17_006765, NI17_011650.
  O-Phospho-L-serine <=> 3-Phosphonooxypyruvate. O-Phospho-L-serine + 2-Oxoglutarate <=> 3-Phosphonooxypyruvate + L-Glutamate (R04173, EC 2.6.1.52). Catalysed by phosphoserine aminotransferase: NI17_021625.
  2,3,4,5-Tetrahydrodipicolinate <=> (2S,4S)-4-Hydroxy-2,3,4,5-tetrahydrodipicolinate. 2,3,4,5-Tetrahydrodipicolinate + NAD+ + H2O <=> (2S,4S)-4-Hydroxy-2,3,4,5-tetrahydrodipicolinate + NADH + H+ (R04198, EC 1.17.1.8). Catalysed by 4-hydroxy-tetrahydrodipicolinate reductase: NI17_001025.
  2,3,4,5-Tetrahydrodipicolinate <=> (2S,4S)-4-Hydroxy-2,3,4,5-tetrahydrodipicolinate. 2,3,4,5-Tetrahydrodipicolinate + NADP+ + H2O <=> (2S,4S)-4-Hydroxy-2,3,4,5-tetrahydrodipicolinate + NADPH + H+ (R04199, EC 1.17.1.8). Catalysed by 4-hydroxy-tetrahydrodipicolinate reductase: NI17_001025.
  2,3,4,5-Tetrahydrodipicolinate <=> N-Succinyl-2-L-amino-6-oxoheptanedioate. Succinyl-CoA + 2,3,4,5-Tetrahydrodipicolinate + H2O <=> CoA + N-Succinyl-2-L-amino-6-oxoheptanedioate (R04365, EC 2.3.1.117). Catalysed by 2,3,4,5-tetrahydropyridine-2,6-dicarboxylate N-succinyltransferase: NI17_023205.
  N-Succinyl-LL-2,6-diaminoheptanedioate <=> N-Succinyl-2-L-amino-6-oxoheptanedioate. N-Succinyl-LL-2,6-diaminoheptanedioate + 2-Oxoglutarate <=> N-Succinyl-2-L-amino-6-oxoheptanedioate + L-Glutamate (R04475, EC 2.6.1.17). Catalysed by acetylornithine/N-succinyldiaminopimelate aminotransferase: NI17_012645; N-succinyldiaminopimelate aminotransferase: NI17_023660.
  Chloroacetaldehyde <=> Chloroacetic acid. Chloroacetaldehyde + NAD+ + H2O <=> Chloroacetic acid + NADH + H+ (R05286, EC 1.2.1.3). Catalysed by aldehyde dehydrogenase (NAD+): NI17_005640, NI17_006810, NI17_010965.
  trans-3-Chloro-2-propene-1-ol <=> trans-3-Chloroallyl aldehyde. trans-3-Chloro-2-propene-1-ol + NAD+ <=> trans-3-Chloroallyl aldehyde + NADH + H+ (R05233, EC 1.1.1.1). Catalysed by S-(hydroxymethyl)glutathione dehydrogenase / alcohol dehydrogenase: NI17_006725, NI17_010960; alcohol dehydrogenase, propanol-preferring: NI17_016930.
  trans-3-Chloroallyl aldehyde <=> trans-3-Chloroacrylic acid. trans-3-Chloroallyl aldehyde + H2O <=> trans-3-Chloroacrylic acid + 2 H+ (R05237, EC 1.2.1.3). Catalysed by aldehyde dehydrogenase (NAD+): NI17_005640, NI17_006810, NI17_010965.
  cis-3-Chloro-2-propene-1-ol <=> cis-3-Chloroallyl aldehyde. cis-3-Chloro-2-propene-1-ol + NAD+ <=> cis-3-Chloroallyl aldehyde + NADH + H+ (R05234, EC 1.1.1.1). Catalysed by S-(hydroxymethyl)glutathione dehydrogenase / alcohol dehydrogenase: NI17_006725, NI17_010960; alcohol dehydrogenase, propanol-preferring: NI17_016930.
  cis-3-Chloroallyl aldehyde <=> cis-3-Chloroacrylic acid. cis-3-Chloroallyl aldehyde + H2O <=> cis-3-Chloroacrylic acid + 2 H+ (R05238, EC 1.2.1.3). Catalysed by aldehyde dehydrogenase (NAD+): NI17_005640, NI17_006810, NI17_010965.
  Benzoylacetyl-CoA <=> Benzoyl-CoA. Benzoylacetyl-CoA + CoA <=> Benzoyl-CoA + Acetyl-CoA (R05506, EC 2.3.1.16). Catalysed by acetyl-CoA acyltransferase: NI17_006705, NI17_006765, NI17_011650.
  3-(3-Hydroxyphenyl)propanoic acid <=> 3-(2,3-Dihydroxyphenyl)propanoate. 3-(3-Hydroxyphenyl)propanoic acid + Oxygen + NADH + H+ <=> 3-(2,3-Dihydroxyphenyl)propanoate + H2O + NAD+ (R06786, EC 1.14.13.127). Catalysed by 3-(3-hydroxy-phenyl)propionate hydroxylase: NI17_019185, NI17_019230.
  Phenylpropanoate <=> cis-3-(Carboxy-ethyl)-3,5-cyclo-hexadiene-1,2-diol. Phenylpropanoate + Oxygen + NADH + H+ <=> cis-3-(Carboxy-ethyl)-3,5-cyclo-hexadiene-1,2-diol + NAD+ (R06782, EC 1.14.12.19). Catalysed by 3-phenylpropionate/trans-cinnamate dioxygenase ferredoxin reductase component: NI17_006740; 3-phenylpropionate/trans-cinnamate dioxygenase ferredoxin component: NI17_012195.
  Urea-1-carboxylate <=> CO2. Urea-1-carboxylate + H2O <=> 2 CO2 + 2 Ammonia (R00005, EC 3.5.1.54). Catalysed by allophanate hydrolase: atzF (NI17_019655).
  D-Mannonate <=> 2-Dehydro-3-deoxy-D-gluconate. D-Mannonate <=> 2-Dehydro-3-deoxy-D-gluconate + H2O (R05606, EC 4.2.1.8). Catalysed by mannonate dehydratase: NI17_006040.
  1-Hydroxymethylnaphthalene <=> 1-Naphthaldehyde. 1-Hydroxymethylnaphthalene + NAD+ <=> 1-Naphthaldehyde + NADH + H+ (R06917, EC 1.1.1.1). Catalysed by S-(hydroxymethyl)glutathione dehydrogenase / alcohol dehydrogenase: NI17_006725, NI17_010960; alcohol dehydrogenase, propanol-preferring: NI17_016930.
  (2-Naphthyl)methanol <=> 2-Naphthaldehyde. (2-Naphthyl)methanol + NAD+ <=> 2-Naphthaldehyde + NADH + H+ (R06927, EC 1.1.1.1). Catalysed by S-(hydroxymethyl)glutathione dehydrogenase / alcohol dehydrogenase: NI17_006725, NI17_010960; alcohol dehydrogenase, propanol-preferring: NI17_016930.
  2-Phenylacetamide <=> Phenylacetic acid. 2-Phenylacetamide + H2O <=> Phenylacetic acid + Ammonia (R02540, EC 3.5.1.4). Catalysed by amidase: NI17_013710.
  Benzamide <=> Benzoate. Benzamide + H2O <=> Benzoate + Ammonia (R05590, EC 3.5.1.4). Catalysed by amidase: NI17_013710.
  Trinitrotoluene <=> 4-Hydroxylamino-2,6-dinitrotoluene. Trinitrotoluene + 2 NADPH + 2 H+ <=> 4-Hydroxylamino-2,6-dinitrotoluene + 2 NADP+ + H2O (R08014, EC 1.-.-.-). Catalysed by N-ethylmaleimide reductase: NI17_008480.
  Trinitrotoluene <=> 4-Hydroxylamino-2,6-dinitrotoluene. Trinitrotoluene + 2 NADH + 2 H+ <=> 4-Hydroxylamino-2,6-dinitrotoluene + 2 NAD+ + H2O (R08017, EC 1.-.-.-). Catalysed by N-ethylmaleimide reductase: NI17_008480.
  Trinitrotoluene <=> 2-Hydroxylamino-4,6-dinitrotoluene. Trinitrotoluene + 2 NADH + 2 H+ <=> 2-Hydroxylamino-4,6-dinitrotoluene + 2 NAD+ + H2O (R08042, EC 1.-.-.-). Catalysed by N-ethylmaleimide reductase: NI17_008480.
  Methanesulfonic acid <=> Sulfite. Methanesulfonic acid + Reduced FMN + Oxygen <=> FMN + Sulfite + H2O + Formaldehyde (R10206, EC 1.14.14.34, 1.14.14.5). Catalysed by FMN reductase: NI17_011850, NI17_013845, NI17_015160.
  2,4-Dimethylphenol <=> 4-Hydroxy-3-methylbenzaldehyde. 2,4-Dimethylphenol + 4 Oxidized azurin + H2O <=> 4-Hydroxy-3-methylbenzaldehyde + 4 Reduced azurin + 4 H+ (R11194, EC 1.17.9.1). Catalysed by 4-cresol dehydrogenase (hydroxylating) flavoprotein subunit: NI17_005915.
  4-Hydroxy-3-methylbenzaldehyde <=> 4-Hydroxy-3-methylbenzoate. 4-Hydroxy-3-methylbenzaldehyde + NADP+ + H2O <=> 4-Hydroxy-3-methylbenzoate + NADPH + H+ (R11195, EC 1.2.1.96). Catalysed by 4-hydroxybenzaldehyde dehydrogenase (NADP+): NI17_020775.
  3,24-Dioxocholest-4-en-26-oyl-CoA <=> 3-Oxochol-4-en-24-oyl-CoA. 3,24-Dioxocholest-4-en-26-oyl-CoA + CoA <=> 3-Oxochol-4-en-24-oyl-CoA + Propanoyl-CoA (R13467, EC 2.3.1.16). Catalysed by acetyl-CoA acyltransferase: NI17_006705, NI17_006765, NI17_011650.
  3,22-Dioxochol-4-en-24-oyl-CoA <=> 3-Oxopregnene-20-carboxyl-CoA. 3,22-Dioxochol-4-en-24-oyl-CoA + CoA <=> 3-Oxopregnene-20-carboxyl-CoA + Acetyl-CoA (R13471, EC 2.3.1.16). Catalysed by acetyl-CoA acyltransferase: NI17_006705, NI17_006765, NI17_011650.
  3-[(3aS,4S,5R,7aS)-5-Hydroxy-7a-methyl-1-oxooctahydro-1H-inden-4-yl]-3-oxopropanoyl-CoA <=> (3aS,4S,5R,7aS)-5-Hydroxy-7a-methyl-1-oxooctahydro-1H-indene-4-carboxyl-CoA + Acetyl-CoA. 3-[(3aS,4S,5R,7aS)-5-Hydroxy-7a-methyl-1-oxooctahydro-1H-inden-4-yl]-3-oxopropanoyl-CoA + CoA <=> (3aS,4S,5R,7aS)-5-Hydroxy-7a-methyl-1-oxooctahydro-1H-indene-4-carboxyl-CoA + Acetyl-CoA (R13479, EC 2.3.1.16). Catalysed by acetyl-CoA acyltransferase: NI17_006705, NI17_006765, NI17_011650.
  9-Carboxy-6-methyl-3,7-dioxononanoyl-CoA <=> 7-Carboxy-4-methyl-5-oxoheptanoyl-CoA. 9-Carboxy-6-methyl-3,7-dioxononanoyl-CoA + CoA <=> 7-Carboxy-4-methyl-5-oxoheptanoyl-CoA + Acetyl-CoA (R13483, EC 2.3.1.16). Catalysed by acetyl-CoA acyltransferase: NI17_006705, NI17_006765, NI17_011650.
  Guanidine <=> Carboxyguanidine. ATP + Guanidine + HCO3- <=> ADP + Orthophosphate + Carboxyguanidine (R13626, EC 6.3.4.26). Catalysed by urea/guanidine carboxylase: uca (NI17_019660).

[Other genes on the map]
  NI17_017605: glucose 1-dehydrogenase [K22969; EC 1.1.1.47]

Name of this pathway: Microbial metabolism in diverse environments - Thermobifida halotolerans
KEGG pathway thao01120

[Modules complete in this genome]
  Ectoine biosynthesis, aspartate => ectoine (M00033)
  Pentose phosphate pathway (Pentose phosphate cycle) (M00004)
  Pentose phosphate pathway, oxidative phase, glucose-6P => ribulose-5P (M00006)
  Pentose phosphate pathway, non-oxidative phase, fructose-6P => ribose-5P (M00007)
  Dissimilatory nitrate reduction, nitrate => ammonia (M00530)
  CAM (Crassulacean acid metabolism), dark (M00168)
